Carnitine O-palmitoyltransferase 1, muscle isoform (gene CPT1B, UniProt Q92523, HMDBP00308, locus 22q13.33); also called CPT I, CPT1-M, CPTI-M, Carnitine O-palmitoyltransferase I, muscle isoform, Carnitine palmitoyltransferase 1B, Carnitine palmitoyltransferase I-like protein (part 9 of 26)

Organism: Homo sapiens

Associated metabolites:
TG(24:0/18:1(11Z)/24:1(15Z)); TG(24:0/18:1(11Z)/18:2(9Z,12Z)); TG(24:0/18:1(11Z)/18:3(6Z,9Z,12Z)); TG(24:0/18:1(11Z)/20:2n6); TG(24:0/18:1(11Z)/20:3n6); TG(24:0/18:1(11Z)/20:4(5Z,8Z,11Z,14Z)); TG(24:0/18:1(11Z)/22:2(13Z,16Z)); TG(24:0/18:1(11Z)/22:4(7Z,10Z,13Z,16Z)); TG(24:0/18:1(11Z)/22:5(4Z,7Z,10Z,13Z,16Z)); TG(24:0/18:1(11Z)/18:3(9Z,12Z,15Z)); TG(24:0/18:1(11Z)/18:4(6Z,9Z,12Z,15Z)); TG(24:0/18:1(11Z)/20:4(8Z,11Z,14Z,17Z)); TG(24:0/18:1(11Z)/20:5(5Z,8Z,11Z,14Z,17Z)); TG(24:0/18:1(11Z)/22:5(7Z,10Z,13Z,16Z,19Z)); TG(24:0/18:1(11Z)/22:6(4Z,7Z,10Z,13Z,16Z,19Z)); TG(24:0/18:1(11Z)/O-18:0); TG(24:0/18:1(9Z)/24:0); TG(24:0/18:1(9Z)/14:1(9Z)); TG(24:0/18:1(9Z)/16:1(9Z)); TG(24:0/18:1(9Z)/18:1(11Z)); TG(24:0/18:1(9Z)/18:1(9Z)); TG(24:0/18:1(9Z)/20:1(11Z)); TG(24:0/18:1(9Z)/20:3(5Z,8Z,11Z)); TG(24:0/18:1(9Z)/22:1(13Z)); TG(24:0/18:1(9Z)/24:1(15Z)); TG(24:0/18:1(9Z)/18:2(9Z,12Z)); TG(24:0/18:1(9Z)/18:3(6Z,9Z,12Z)); TG(24:0/18:1(9Z)/20:2n6); TG(24:0/18:1(9Z)/20:3n6); TG(24:0/18:1(9Z)/20:4(5Z,8Z,11Z,14Z)); TG(24:0/18:1(9Z)/22:2(13Z,16Z)); TG(24:0/18:1(9Z)/22:4(7Z,10Z,13Z,16Z)); TG(24:0/18:1(9Z)/22:5(4Z,7Z,10Z,13Z,16Z)); TG(24:0/18:1(9Z)/18:3(9Z,12Z,15Z)); TG(24:0/18:1(9Z)/18:4(6Z,9Z,12Z,15Z)); TG(24:0/18:1(9Z)/20:4(8Z,11Z,14Z,17Z)); TG(24:0/18:1(9Z)/20:5(5Z,8Z,11Z,14Z,17Z)); TG(24:0/18:1(9Z)/22:5(7Z,10Z,13Z,16Z,19Z)); TG(24:0/18:1(9Z)/22:6(4Z,7Z,10Z,13Z,16Z,19Z)); TG(24:0/18:1(9Z)/O-18:0); TG(24:0/20:1(11Z)/24:0); TG(24:0/20:1(11Z)/14:1(9Z)); TG(24:0/20:1(11Z)/16:1(9Z)); TG(24:0/20:1(11Z)/18:1(11Z)); TG(24:0/20:1(11Z)/18:1(9Z)); TG(24:0/20:1(11Z)/20:1(11Z)); TG(24:0/20:1(11Z)/20:3(5Z,8Z,11Z)); TG(24:0/20:1(11Z)/22:1(13Z)); TG(24:0/20:1(11Z)/24:1(15Z)); TG(24:0/20:1(11Z)/18:2(9Z,12Z)); TG(24:0/20:1(11Z)/18:3(6Z,9Z,12Z)); TG(24:0/20:1(11Z)/20:2n6); TG(24:0/20:1(11Z)/20:3n6); TG(24:0/20:1(11Z)/20:4(5Z,8Z,11Z,14Z)); TG(24:0/20:1(11Z)/22:2(13Z,16Z)); TG(24:0/20:1(11Z)/22:4(7Z,10Z,13Z,16Z)); TG(24:0/20:1(11Z)/22:5(4Z,7Z,10Z,13Z,16Z)); TG(24:0/20:1(11Z)/18:3(9Z,12Z,15Z)); TG(24:0/20:1(11Z)/18:4(6Z,9Z,12Z,15Z)); TG(24:0/20:1(11Z)/20:4(8Z,11Z,14Z,17Z)); TG(24:0/20:1(11Z)/20:5(5Z,8Z,11Z,14Z,17Z)); TG(24:0/20:1(11Z)/22:5(7Z,10Z,13Z,16Z,19Z)); TG(24:0/20:1(11Z)/22:6(4Z,7Z,10Z,13Z,16Z,19Z)); TG(24:0/20:1(11Z)/O-18:0); TG(24:0/20:3(5Z,8Z,11Z)/24:0); TG(24:0/20:3(5Z,8Z,11Z)/14:1(9Z)); TG(24:0/20:3(5Z,8Z,11Z)/16:1(9Z)); TG(24:0/20:3(5Z,8Z,11Z)/18:1(11Z)); TG(24:0/20:3(5Z,8Z,11Z)/18:1(9Z)); TG(24:0/20:3(5Z,8Z,11Z)/20:1(11Z)); TG(24:0/20:3(5Z,8Z,11Z)/20:3(5Z,8Z,11Z)); TG(24:0/20:3(5Z,8Z,11Z)/22:1(13Z)); TG(24:0/20:3(5Z,8Z,11Z)/24:1(15Z)); TG(24:0/20:3(5Z,8Z,11Z)/18:2(9Z,12Z)); TG(24:0/20:3(5Z,8Z,11Z)/18:3(6Z,9Z,12Z)); TG(24:0/20:3(5Z,8Z,11Z)/20:2n6); TG(24:0/20:3(5Z,8Z,11Z)/20:3n6); TG(24:0/20:3(5Z,8Z,11Z)/20:4(5Z,8Z,11Z,14Z)); TG(24:0/20:3(5Z,8Z,11Z)/22:2(13Z,16Z)); TG(24:0/20:3(5Z,8Z,11Z)/22:4(7Z,10Z,13Z,16Z)); TG(24:0/20:3(5Z,8Z,11Z)/22:5(4Z,7Z,10Z,13Z,16Z)); TG(24:0/20:3(5Z,8Z,11Z)/18:3(9Z,12Z,15Z)); TG(24:0/20:3(5Z,8Z,11Z)/18:4(6Z,9Z,12Z,15Z)); TG(24:0/20:3(5Z,8Z,11Z)/20:4(8Z,11Z,14Z,17Z)); TG(24:0/20:3(5Z,8Z,11Z)/20:5(5Z,8Z,11Z,14Z,17Z)); TG(24:0/20:3(5Z,8Z,11Z)/22:5(7Z,10Z,13Z,16Z,19Z)); TG(24:0/20:3(5Z,8Z,11Z)/22:6(4Z,7Z,10Z,13Z,16Z,19Z)); TG(24:0/20:3(5Z,8Z,11Z)/O-18:0); TG(24:0/22:1(13Z)/24:0); TG(24:0/22:1(13Z)/14:1(9Z)); TG(24:0/22:1(13Z)/16:1(9Z)); TG(24:0/22:1(13Z)/18:1(11Z)); TG(24:0/22:1(13Z)/18:1(9Z)); TG(24:0/22:1(13Z)/20:1(11Z)); TG(24:0/22:1(13Z)/20:3(5Z,8Z,11Z)); TG(24:0/22:1(13Z)/22:1(13Z)); TG(24:0/22:1(13Z)/24:1(15Z)); TG(24:0/22:1(13Z)/18:2(9Z,12Z)); TG(24:0/22:1(13Z)/18:3(6Z,9Z,12Z)); TG(24:0/22:1(13Z)/20:2n6); TG(24:0/22:1(13Z)/20:3n6); TG(24:0/22:1(13Z)/20:4(5Z,8Z,11Z,14Z)); TG(24:0/22:1(13Z)/22:2(13Z,16Z)); TG(24:0/22:1(13Z)/22:4(7Z,10Z,13Z,16Z)); TG(24:0/22:1(13Z)/22:5(4Z,7Z,10Z,13Z,16Z)); TG(24:0/22:1(13Z)/18:3(9Z,12Z,15Z)); TG(24:0/22:1(13Z)/18:4(6Z,9Z,12Z,15Z)); TG(24:0/22:1(13Z)/20:4(8Z,11Z,14Z,17Z)); TG(24:0/22:1(13Z)/20:5(5Z,8Z,11Z,14Z,17Z)); TG(24:0/22:1(13Z)/22:5(7Z,10Z,13Z,16Z,19Z)); TG(24:0/22:1(13Z)/22:6(4Z,7Z,10Z,13Z,16Z,19Z)); TG(24:0/22:1(13Z)/O-18:0); TG(24:0/24:1(15Z)/24:0); TG(24:0/24:1(15Z)/14:1(9Z)); TG(24:0/24:1(15Z)/16:1(9Z)); TG(24:0/24:1(15Z)/18:1(11Z)); TG(24:0/24:1(15Z)/18:1(9Z)); TG(24:0/24:1(15Z)/20:1(11Z)); TG(24:0/24:1(15Z)/20:3(5Z,8Z,11Z)); TG(24:0/24:1(15Z)/22:1(13Z)); TG(24:0/24:1(15Z)/24:1(15Z)); TG(24:0/24:1(15Z)/18:2(9Z,12Z)); TG(24:0/24:1(15Z)/18:3(6Z,9Z,12Z)); TG(24:0/24:1(15Z)/20:2n6); TG(24:0/24:1(15Z)/20:3n6); TG(24:0/24:1(15Z)/20:4(5Z,8Z,11Z,14Z)); TG(24:0/24:1(15Z)/22:2(13Z,16Z)); TG(24:0/24:1(15Z)/22:4(7Z,10Z,13Z,16Z)); TG(24:0/24:1(15Z)/22:5(4Z,7Z,10Z,13Z,16Z)); TG(24:0/24:1(15Z)/18:3(9Z,12Z,15Z)); TG(24:0/24:1(15Z)/18:4(6Z,9Z,12Z,15Z)); TG(24:0/24:1(15Z)/20:4(8Z,11Z,14Z,17Z)); TG(24:0/24:1(15Z)/20:5(5Z,8Z,11Z,14Z,17Z)); TG(24:0/24:1(15Z)/22:5(7Z,10Z,13Z,16Z,19Z)); TG(24:0/24:1(15Z)/22:6(4Z,7Z,10Z,13Z,16Z,19Z)); TG(24:0/24:1(15Z)/O-18:0); TG(24:0/18:2(9Z,12Z)/24:0); TG(24:0/18:2(9Z,12Z)/14:1(9Z)); TG(24:0/18:2(9Z,12Z)/16:1(9Z)); TG(24:0/18:2(9Z,12Z)/18:1(11Z)); TG(24:0/18:2(9Z,12Z)/18:1(9Z)); TG(24:0/18:2(9Z,12Z)/20:1(11Z)); TG(24:0/18:2(9Z,12Z)/20:3(5Z,8Z,11Z)); TG(24:0/18:2(9Z,12Z)/22:1(13Z)); TG(24:0/18:2(9Z,12Z)/24:1(15Z)); TG(24:0/18:2(9Z,12Z)/18:2(9Z,12Z)); TG(24:0/18:2(9Z,12Z)/18:3(6Z,9Z,12Z)); TG(24:0/18:2(9Z,12Z)/20:2n6); TG(24:0/18:2(9Z,12Z)/20:3n6); TG(24:0/18:2(9Z,12Z)/20:4(5Z,8Z,11Z,14Z)); TG(24:0/18:2(9Z,12Z)/22:2(13Z,16Z)); TG(24:0/18:2(9Z,12Z)/22:4(7Z,10Z,13Z,16Z)); TG(24:0/18:2(9Z,12Z)/22:5(4Z,7Z,10Z,13Z,16Z)); TG(24:0/18:2(9Z,12Z)/18:3(9Z,12Z,15Z)); TG(24:0/18:2(9Z,12Z)/18:4(6Z,9Z,12Z,15Z)); TG(24:0/18:2(9Z,12Z)/20:4(8Z,11Z,14Z,17Z)); TG(24:0/18:2(9Z,12Z)/20:5(5Z,8Z,11Z,14Z,17Z)); TG(24:0/18:2(9Z,12Z)/22:5(7Z,10Z,13Z,16Z,19Z)); TG(24:0/18:2(9Z,12Z)/22:6(4Z,7Z,10Z,13Z,16Z,19Z)); TG(24:0/18:2(9Z,12Z)/O-18:0); TG(24:0/18:3(6Z,9Z,12Z)/24:0); TG(24:0/18:3(6Z,9Z,12Z)/14:1(9Z)); TG(24:0/18:3(6Z,9Z,12Z)/16:1(9Z)); TG(24:0/18:3(6Z,9Z,12Z)/18:1(11Z)); TG(24:0/18:3(6Z,9Z,12Z)/18:1(9Z)); TG(24:0/18:3(6Z,9Z,12Z)/20:1(11Z)); TG(24:0/18:3(6Z,9Z,12Z)/20:3(5Z,8Z,11Z)); TG(24:0/18:3(6Z,9Z,12Z)/22:1(13Z)); TG(24:0/18:3(6Z,9Z,12Z)/24:1(15Z)); TG(24:0/18:3(6Z,9Z,12Z)/18:2(9Z,12Z)); TG(24:0/18:3(6Z,9Z,12Z)/18:3(6Z,9Z,12Z)); TG(24:0/18:3(6Z,9Z,12Z)/20:2n6); TG(24:0/18:3(6Z,9Z,12Z)/20:3n6); TG(24:0/18:3(6Z,9Z,12Z)/20:4(5Z,8Z,11Z,14Z)); TG(24:0/18:3(6Z,9Z,12Z)/22:2(13Z,16Z)); TG(24:0/18:3(6Z,9Z,12Z)/22:4(7Z,10Z,13Z,16Z)); TG(24:0/18:3(6Z,9Z,12Z)/22:5(4Z,7Z,10Z,13Z,16Z)); TG(24:0/18:3(6Z,9Z,12Z)/18:3(9Z,12Z,15Z)); TG(24:0/18:3(6Z,9Z,12Z)/18:4(6Z,9Z,12Z,15Z)); TG(24:0/18:3(6Z,9Z,12Z)/20:4(8Z,11Z,14Z,17Z)); TG(24:0/18:3(6Z,9Z,12Z)/20:5(5Z,8Z,11Z,14Z,17Z)); TG(24:0/18:3(6Z,9Z,12Z)/22:5(7Z,10Z,13Z,16Z,19Z)); TG(24:0/18:3(6Z,9Z,12Z)/22:6(4Z,7Z,10Z,13Z,16Z,19Z)); TG(24:0/18:3(6Z,9Z,12Z)/O-18:0); TG(24:0/20:2n6/24:0); TG(24:0/20:2n6/14:1(9Z)); TG(24:0/20:2n6/16:1(9Z)); TG(24:0/20:2n6/18:1(11Z)); TG(24:0/20:2n6/18:1(9Z)); TG(24:0/20:2n6/20:1(11Z)); TG(24:0/20:2n6/20:3(5Z,8Z,11Z)); TG(24:0/20:2n6/22:1(13Z)); TG(24:0/20:2n6/24:1(15Z)); TG(24:0/20:2n6/18:2(9Z,12Z)); TG(24:0/20:2n6/18:3(6Z,9Z,12Z)); TG(24:0/20:2n6/20:2n6); TG(24:0/20:2n6/20:3n6); TG(24:0/20:2n6/20:4(5Z,8Z,11Z,14Z)); TG(24:0/20:2n6/22:2(13Z,16Z)); TG(24:0/20:2n6/22:4(7Z,10Z,13Z,16Z)); TG(24:0/20:2n6/22:5(4Z,7Z,10Z,13Z,16Z)); TG(24:0/20:2n6/18:3(9Z,12Z,15Z)); TG(24:0/20:2n6/18:4(6Z,9Z,12Z,15Z)); TG(24:0/20:2n6/20:4(8Z,11Z,14Z,17Z)); TG(24:0/20:2n6/20:5(5Z,8Z,11Z,14Z,17Z)); TG(24:0/20:2n6/22:5(7Z,10Z,13Z,16Z,19Z)); TG(24:0/20:2n6/22:6(4Z,7Z,10Z,13Z,16Z,19Z)); TG(24:0/20:2n6/O-18:0); TG(24:0/20:3n6/24:0); TG(24:0/20:3n6/14:1(9Z)); TG(24:0/20:3n6/16:1(9Z)); TG(24:0/20:3n6/18:1(11Z)); TG(24:0/20:3n6/18:1(9Z)); TG(24:0/20:3n6/20:1(11Z)); TG(24:0/20:3n6/20:3(5Z,8Z,11Z)); TG(24:0/20:3n6/22:1(13Z)); TG(24:0/20:3n6/24:1(15Z)); TG(24:0/20:3n6/18:2(9Z,12Z)); TG(24:0/20:3n6/18:3(6Z,9Z,12Z)); TG(24:0/20:3n6/20:2n6); TG(24:0/20:3n6/20:3n6); TG(24:0/20:3n6/20:4(5Z,8Z,11Z,14Z)); TG(24:0/20:3n6/22:2(13Z,16Z)); TG(24:0/20:3n6/22:4(7Z,10Z,13Z,16Z)); TG(24:0/20:3n6/22:5(4Z,7Z,10Z,13Z,16Z)); TG(24:0/20:3n6/18:3(9Z,12Z,15Z)); TG(24:0/20:3n6/18:4(6Z,9Z,12Z,15Z)); TG(24:0/20:3n6/20:4(8Z,11Z,14Z,17Z)); TG(24:0/20:3n6/20:5(5Z,8Z,11Z,14Z,17Z)); TG(24:0/20:3n6/22:5(7Z,10Z,13Z,16Z,19Z)); TG(24:0/20:3n6/22:6(4Z,7Z,10Z,13Z,16Z,19Z)); TG(24:0/20:3n6/O-18:0); TG(24:0/20:4(5Z,8Z,11Z,14Z)/24:0); TG(24:0/20:4(5Z,8Z,11Z,14Z)/14:1(9Z)); TG(24:0/20:4(5Z,8Z,11Z,14Z)/16:1(9Z)); TG(24:0/20:4(5Z,8Z,11Z,14Z)/18:1(11Z)); TG(24:0/20:4(5Z,8Z,11Z,14Z)/18:1(9Z)); TG(24:0/20:4(5Z,8Z,11Z,14Z)/20:1(11Z)); TG(24:0/20:4(5Z,8Z,11Z,14Z)/20:3(5Z,8Z,11Z)); TG(24:0/20:4(5Z,8Z,11Z,14Z)/22:1(13Z)); TG(24:0/20:4(5Z,8Z,11Z,14Z)/24:1(15Z)); TG(24:0/20:4(5Z,8Z,11Z,14Z)/18:2(9Z,12Z)); TG(24:0/20:4(5Z,8Z,11Z,14Z)/18:3(6Z,9Z,12Z)); TG(24:0/20:4(5Z,8Z,11Z,14Z)/20:2n6); TG(24:0/20:4(5Z,8Z,11Z,14Z)/20:3n6); TG(24:0/20:4(5Z,8Z,11Z,14Z)/20:4(5Z,8Z,11Z,14Z)); TG(24:0/20:4(5Z,8Z,11Z,14Z)/22:2(13Z,16Z)); TG(24:0/20:4(5Z,8Z,11Z,14Z)/22:4(7Z,10Z,13Z,16Z)); TG(24:0/20:4(5Z,8Z,11Z,14Z)/22:5(4Z,7Z,10Z,13Z,16Z)); TG(24:0/20:4(5Z,8Z,11Z,14Z)/18:3(9Z,12Z,15Z)); TG(24:0/20:4(5Z,8Z,11Z,14Z)/18:4(6Z,9Z,12Z,15Z)); TG(24:0/20:4(5Z,8Z,11Z,14Z)/20:4(8Z,11Z,14Z,17Z)); TG(24:0/20:4(5Z,8Z,11Z,14Z)/20:5(5Z,8Z,11Z,14Z,17Z)); TG(24:0/20:4(5Z,8Z,11Z,14Z)/22:5(7Z,10Z,13Z,16Z,19Z)); TG(24:0/20:4(5Z,8Z,11Z,14Z)/22:6(4Z,7Z,10Z,13Z,16Z,19Z)); TG(24:0/20:4(5Z,8Z,11Z,14Z)/O-18:0); TG(24:0/22:2(13Z,16Z)/24:0); TG(24:0/22:2(13Z,16Z)/14:1(9Z)); TG(24:0/22:2(13Z,16Z)/16:1(9Z)); TG(24:0/22:2(13Z,16Z)/18:1(11Z)); TG(24:0/22:2(13Z,16Z)/18:1(9Z)); TG(24:0/22:2(13Z,16Z)/20:1(11Z)); TG(24:0/22:2(13Z,16Z)/20:3(5Z,8Z,11Z)); TG(24:0/22:2(13Z,16Z)/22:1(13Z)); TG(24:0/22:2(13Z,16Z)/24:1(15Z)); TG(24:0/22:2(13Z,16Z)/18:2(9Z,12Z)); TG(24:0/22:2(13Z,16Z)/18:3(6Z,9Z,12Z)); TG(24:0/22:2(13Z,16Z)/20:2n6); TG(24:0/22:2(13Z,16Z)/20:3n6); TG(24:0/22:2(13Z,16Z)/20:4(5Z,8Z,11Z,14Z)); TG(24:0/22:2(13Z,16Z)/22:2(13Z,16Z)); TG(24:0/22:2(13Z,16Z)/22:4(7Z,10Z,13Z,16Z)); TG(24:0/22:2(13Z,16Z)/22:5(4Z,7Z,10Z,13Z,16Z)); TG(24:0/22:2(13Z,16Z)/18:3(9Z,12Z,15Z)); TG(24:0/22:2(13Z,16Z)/18:4(6Z,9Z,12Z,15Z)); TG(24:0/22:2(13Z,16Z)/20:4(8Z,11Z,14Z,17Z)); TG(24:0/22:2(13Z,16Z)/20:5(5Z,8Z,11Z,14Z,17Z)); TG(24:0/22:2(13Z,16Z)/22:5(7Z,10Z,13Z,16Z,19Z)); TG(24:0/22:2(13Z,16Z)/22:6(4Z,7Z,10Z,13Z,16Z,19Z)); TG(24:0/22:2(13Z,16Z)/O-18:0); TG(24:0/22:4(7Z,10Z,13Z,16Z)/24:0); TG(24:0/22:4(7Z,10Z,13Z,16Z)/14:1(9Z)); TG(24:0/22:4(7Z,10Z,13Z,16Z)/16:1(9Z)); TG(24:0/22:4(7Z,10Z,13Z,16Z)/18:1(11Z)); TG(24:0/22:4(7Z,10Z,13Z,16Z)/18:1(9Z)); TG(24:0/22:4(7Z,10Z,13Z,16Z)/20:1(11Z)); TG(24:0/22:4(7Z,10Z,13Z,16Z)/20:3(5Z,8Z,11Z)); TG(24:0/22:4(7Z,10Z,13Z,16Z)/22:1(13Z)); TG(24:0/22:4(7Z,10Z,13Z,16Z)/24:1(15Z)); TG(24:0/22:4(7Z,10Z,13Z,16Z)/18:2(9Z,12Z)); TG(24:0/22:4(7Z,10Z,13Z,16Z)/18:3(6Z,9Z,12Z)); TG(24:0/22:4(7Z,10Z,13Z,16Z)/20:2n6); TG(24:0/22:4(7Z,10Z,13Z,16Z)/20:3n6); TG(24:0/22:4(7Z,10Z,13Z,16Z)/20:4(5Z,8Z,11Z,14Z)); TG(24:0/22:4(7Z,10Z,13Z,16Z)/22:2(13Z,16Z)); TG(24:0/22:4(7Z,10Z,13Z,16Z)/22:4(7Z,10Z,13Z,16Z)); TG(24:0/22:4(7Z,10Z,13Z,16Z)/22:5(4Z,7Z,10Z,13Z,16Z)); TG(24:0/22:4(7Z,10Z,13Z,16Z)/18:3(9Z,12Z,15Z)); TG(24:0/22:4(7Z,10Z,13Z,16Z)/18:4(6Z,9Z,12Z,15Z)); TG(24:0/22:4(7Z,10Z,13Z,16Z)/20:4(8Z,11Z,14Z,17Z)); TG(24:0/22:4(7Z,10Z,13Z,16Z)/20:5(5Z,8Z,11Z,14Z,17Z)); TG(24:0/22:4(7Z,10Z,13Z,16Z)/22:5(7Z,10Z,13Z,16Z,19Z)); TG(24:0/22:4(7Z,10Z,13Z,16Z)/22:6(4Z,7Z,10Z,13Z,16Z,19Z)); TG(24:0/22:4(7Z,10Z,13Z,16Z)/O-18:0); TG(24:0/22:5(4Z,7Z,10Z,13Z,16Z)/24:0); TG(24:0/22:5(4Z,7Z,10Z,13Z,16Z)/14:1(9Z)); TG(24:0/22:5(4Z,7Z,10Z,13Z,16Z)/16:1(9Z)); TG(24:0/22:5(4Z,7Z,10Z,13Z,16Z)/18:1(11Z)); TG(24:0/22:5(4Z,7Z,10Z,13Z,16Z)/18:1(9Z)); TG(24:0/22:5(4Z,7Z,10Z,13Z,16Z)/20:1(11Z)); TG(24:0/22:5(4Z,7Z,10Z,13Z,16Z)/20:3(5Z,8Z,11Z)); TG(24:0/22:5(4Z,7Z,10Z,13Z,16Z)/22:1(13Z)); TG(24:0/22:5(4Z,7Z,10Z,13Z,16Z)/24:1(15Z)); TG(24:0/22:5(4Z,7Z,10Z,13Z,16Z)/18:2(9Z,12Z)); TG(24:0/22:5(4Z,7Z,10Z,13Z,16Z)/18:3(6Z,9Z,12Z)); TG(24:0/22:5(4Z,7Z,10Z,13Z,16Z)/20:2n6); TG(24:0/22:5(4Z,7Z,10Z,13Z,16Z)/20:3n6); TG(24:0/22:5(4Z,7Z,10Z,13Z,16Z)/20:4(5Z,8Z,11Z,14Z)); TG(24:0/22:5(4Z,7Z,10Z,13Z,16Z)/22:2(13Z,16Z)); TG(24:0/22:5(4Z,7Z,10Z,13Z,16Z)/22:4(7Z,10Z,13Z,16Z)); TG(24:0/22:5(4Z,7Z,10Z,13Z,16Z)/22:5(4Z,7Z,10Z,13Z,16Z)); TG(24:0/22:5(4Z,7Z,10Z,13Z,16Z)/18:3(9Z,12Z,15Z)); TG(24:0/22:5(4Z,7Z,10Z,13Z,16Z)/18:4(6Z,9Z,12Z,15Z)); TG(24:0/22:5(4Z,7Z,10Z,13Z,16Z)/20:4(8Z,11Z,14Z,17Z)); TG(24:0/22:5(4Z,7Z,10Z,13Z,16Z)/20:5(5Z,8Z,11Z,14Z,17Z)); TG(24:0/22:5(4Z,7Z,10Z,13Z,16Z)/22:5(7Z,10Z,13Z,16Z,19Z)); TG(24:0/22:5(4Z,7Z,10Z,13Z,16Z)/22:6(4Z,7Z,10Z,13Z,16Z,19Z)); TG(24:0/22:5(4Z,7Z,10Z,13Z,16Z)/O-18:0); TG(24:0/18:3(9Z,12Z,15Z)/24:0); TG(24:0/18:3(9Z,12Z,15Z)/14:1(9Z)); TG(24:0/18:3(9Z,12Z,15Z)/16:1(9Z)); TG(24:0/18:3(9Z,12Z,15Z)/18:1(11Z)); TG(24:0/18:3(9Z,12Z,15Z)/18:1(9Z)); TG(24:0/18:3(9Z,12Z,15Z)/20:1(11Z)); TG(24:0/18:3(9Z,12Z,15Z)/20:3(5Z,8Z,11Z)); TG(24:0/18:3(9Z,12Z,15Z)/22:1(13Z)); TG(24:0/18:3(9Z,12Z,15Z)/24:1(15Z)); TG(24:0/18:3(9Z,12Z,15Z)/18:2(9Z,12Z)); TG(24:0/18:3(9Z,12Z,15Z)/18:3(6Z,9Z,12Z)); TG(24:0/18:3(9Z,12Z,15Z)/20:2n6); TG(24:0/18:3(9Z,12Z,15Z)/20:3n6); TG(24:0/18:3(9Z,12Z,15Z)/20:4(5Z,8Z,11Z,14Z)); TG(24:0/18:3(9Z,12Z,15Z)/22:2(13Z,16Z)); TG(24:0/18:3(9Z,12Z,15Z)/22:4(7Z,10Z,13Z,16Z)); TG(24:0/18:3(9Z,12Z,15Z)/22:5(4Z,7Z,10Z,13Z,16Z)); TG(24:0/18:3(9Z,12Z,15Z)/18:3(9Z,12Z,15Z)); TG(24:0/18:3(9Z,12Z,15Z)/18:4(6Z,9Z,12Z,15Z)); TG(24:0/18:3(9Z,12Z,15Z)/20:4(8Z,11Z,14Z,17Z)); TG(24:0/18:3(9Z,12Z,15Z)/20:5(5Z,8Z,11Z,14Z,17Z)); TG(24:0/18:3(9Z,12Z,15Z)/22:5(7Z,10Z,13Z,16Z,19Z)); TG(24:0/18:3(9Z,12Z,15Z)/22:6(4Z,7Z,10Z,13Z,16Z,19Z)); TG(24:0/18:3(9Z,12Z,15Z)/O-18:0); TG(24:0/18:4(6Z,9Z,12Z,15Z)/24:0); TG(24:0/18:4(6Z,9Z,12Z,15Z)/14:1(9Z)); TG(24:0/18:4(6Z,9Z,12Z,15Z)/16:1(9Z)); TG(24:0/18:4(6Z,9Z,12Z,15Z)/18:1(11Z)); TG(24:0/18:4(6Z,9Z,12Z,15Z)/18:1(9Z)); TG(24:0/18:4(6Z,9Z,12Z,15Z)/20:1(11Z)); TG(24:0/18:4(6Z,9Z,12Z,15Z)/20:3(5Z,8Z,11Z)); TG(24:0/18:4(6Z,9Z,12Z,15Z)/22:1(13Z)); TG(24:0/18:4(6Z,9Z,12Z,15Z)/24:1(15Z)); TG(24:0/18:4(6Z,9Z,12Z,15Z)/18:2(9Z,12Z)); TG(24:0/18:4(6Z,9Z,12Z,15Z)/18:3(6Z,9Z,12Z)); TG(24:0/18:4(6Z,9Z,12Z,15Z)/20:2n6); TG(24:0/18:4(6Z,9Z,12Z,15Z)/20:3n6); TG(24:0/18:4(6Z,9Z,12Z,15Z)/20:4(5Z,8Z,11Z,14Z)); TG(24:0/18:4(6Z,9Z,12Z,15Z)/22:2(13Z,16Z)); TG(24:0/18:4(6Z,9Z,12Z,15Z)/22:4(7Z,10Z,13Z,16Z)); TG(24:0/18:4(6Z,9Z,12Z,15Z)/22:5(4Z,7Z,10Z,13Z,16Z)); TG(24:0/18:4(6Z,9Z,12Z,15Z)/18:3(9Z,12Z,15Z)); TG(24:0/18:4(6Z,9Z,12Z,15Z)/18:4(6Z,9Z,12Z,15Z)); TG(24:0/18:4(6Z,9Z,12Z,15Z)/20:4(8Z,11Z,14Z,17Z)); TG(24:0/18:4(6Z,9Z,12Z,15Z)/20:5(5Z,8Z,11Z,14Z,17Z)); TG(24:0/18:4(6Z,9Z,12Z,15Z)/22:5(7Z,10Z,13Z,16Z,19Z)); TG(24:0/18:4(6Z,9Z,12Z,15Z)/22:6(4Z,7Z,10Z,13Z,16Z,19Z)); TG(24:0/18:4(6Z,9Z,12Z,15Z)/O-18:0); TG(24:0/20:4(8Z,11Z,14Z,17Z)/24:0); TG(24:0/20:4(8Z,11Z,14Z,17Z)/14:1(9Z)); TG(24:0/20:4(8Z,11Z,14Z,17Z)/16:1(9Z)); TG(24:0/20:4(8Z,11Z,14Z,17Z)/18:1(11Z)); TG(24:0/20:4(8Z,11Z,14Z,17Z)/18:1(9Z)); TG(24:0/20:4(8Z,11Z,14Z,17Z)/20:1(11Z)); TG(24:0/20:4(8Z,11Z,14Z,17Z)/20:3(5Z,8Z,11Z)); TG(24:0/20:4(8Z,11Z,14Z,17Z)/22:1(13Z)); TG(24:0/20:4(8Z,11Z,14Z,17Z)/24:1(15Z)); TG(24:0/20:4(8Z,11Z,14Z,17Z)/18:2(9Z,12Z)); TG(24:0/20:4(8Z,11Z,14Z,17Z)/18:3(6Z,9Z,12Z)); TG(24:0/20:4(8Z,11Z,14Z,17Z)/20:2n6); TG(24:0/20:4(8Z,11Z,14Z,17Z)/20:3n6); TG(24:0/20:4(8Z,11Z,14Z,17Z)/20:4(5Z,8Z,11Z,14Z)); TG(24:0/20:4(8Z,11Z,14Z,17Z)/22:2(13Z,16Z)); TG(24:0/20:4(8Z,11Z,14Z,17Z)/22:4(7Z,10Z,13Z,16Z)); TG(24:0/20:4(8Z,11Z,14Z,17Z)/22:5(4Z,7Z,10Z,13Z,16Z)); TG(24:0/20:4(8Z,11Z,14Z,17Z)/18:3(9Z,12Z,15Z)); TG(24:0/20:4(8Z,11Z,14Z,17Z)/18:4(6Z,9Z,12Z,15Z)); TG(24:0/20:4(8Z,11Z,14Z,17Z)/20:4(8Z,11Z,14Z,17Z)); TG(24:0/20:4(8Z,11Z,14Z,17Z)/20:5(5Z,8Z,11Z,14Z,17Z)); TG(24:0/20:4(8Z,11Z,14Z,17Z)/22:5(7Z,10Z,13Z,16Z,19Z)); TG(24:0/20:4(8Z,11Z,14Z,17Z)/22:6(4Z,7Z,10Z,13Z,16Z,19Z)); TG(24:0/20:4(8Z,11Z,14Z,17Z)/O-18:0); TG(24:0/20:5(5Z,8Z,11Z,14Z,17Z)/24:0); TG(24:0/20:5(5Z,8Z,11Z,14Z,17Z)/14:1(9Z)); TG(24:0/20:5(5Z,8Z,11Z,14Z,17Z)/16:1(9Z)); TG(24:0/20:5(5Z,8Z,11Z,14Z,17Z)/18:1(11Z)); TG(24:0/20:5(5Z,8Z,11Z,14Z,17Z)/18:1(9Z)); TG(24:0/20:5(5Z,8Z,11Z,14Z,17Z)/20:1(11Z)); TG(24:0/20:5(5Z,8Z,11Z,14Z,17Z)/20:3(5Z,8Z,11Z)); TG(24:0/20:5(5Z,8Z,11Z,14Z,17Z)/22:1(13Z)); TG(24:0/20:5(5Z,8Z,11Z,14Z,17Z)/24:1(15Z)); TG(24:0/20:5(5Z,8Z,11Z,14Z,17Z)/18:2(9Z,12Z)); TG(24:0/20:5(5Z,8Z,11Z,14Z,17Z)/18:3(6Z,9Z,12Z)); TG(24:0/20:5(5Z,8Z,11Z,14Z,17Z)/20:2n6); TG(24:0/20:5(5Z,8Z,11Z,14Z,17Z)/20:3n6); TG(24:0/20:5(5Z,8Z,11Z,14Z,17Z)/20:4(5Z,8Z,11Z,14Z)); TG(24:0/20:5(5Z,8Z,11Z,14Z,17Z)/22:2(13Z,16Z)); TG(24:0/20:5(5Z,8Z,11Z,14Z,17Z)/22:4(7Z,10Z,13Z,16Z)); TG(24:0/20:5(5Z,8Z,11Z,14Z,17Z)/22:5(4Z,7Z,10Z,13Z,16Z)); TG(24:0/20:5(5Z,8Z,11Z,14Z,17Z)/18:3(9Z,12Z,15Z)); TG(24:0/20:5(5Z,8Z,11Z,14Z,17Z)/18:4(6Z,9Z,12Z,15Z)); TG(24:0/20:5(5Z,8Z,11Z,14Z,17Z)/20:4(8Z,11Z,14Z,17Z)); TG(24:0/20:5(5Z,8Z,11Z,14Z,17Z)/20:5(5Z,8Z,11Z,14Z,17Z)); TG(24:0/20:5(5Z,8Z,11Z,14Z,17Z)/22:5(7Z,10Z,13Z,16Z,19Z)); TG(24:0/20:5(5Z,8Z,11Z,14Z,17Z)/22:6(4Z,7Z,10Z,13Z,16Z,19Z)); TG(24:0/20:5(5Z,8Z,11Z,14Z,17Z)/O-18:0); TG(24:0/22:5(7Z,10Z,13Z,16Z,19Z)/24:0); TG(24:0/22:5(7Z,10Z,13Z,16Z,19Z)/14:1(9Z)); TG(24:0/22:5(7Z,10Z,13Z,16Z,19Z)/16:1(9Z)); TG(24:0/22:5(7Z,10Z,13Z,16Z,19Z)/18:1(11Z)); TG(24:0/22:5(7Z,10Z,13Z,16Z,19Z)/18:1(9Z)); TG(24:0/22:5(7Z,10Z,13Z,16Z,19Z)/20:1(11Z)); TG(24:0/22:5(7Z,10Z,13Z,16Z,19Z)/20:3(5Z,8Z,11Z)); TG(24:0/22:5(7Z,10Z,13Z,16Z,19Z)/22:1(13Z)); TG(24:0/22:5(7Z,10Z,13Z,16Z,19Z)/24:1(15Z)); TG(24:0/22:5(7Z,10Z,13Z,16Z,19Z)/18:2(9Z,12Z)); TG(24:0/22:5(7Z,10Z,13Z,16Z,19Z)/18:3(6Z,9Z,12Z)); TG(24:0/22:5(7Z,10Z,13Z,16Z,19Z)/20:2n6); TG(24:0/22:5(7Z,10Z,13Z,16Z,19Z)/20:3n6); TG(24:0/22:5(7Z,10Z,13Z,16Z,19Z)/20:4(5Z,8Z,11Z,14Z)); TG(24:0/22:5(7Z,10Z,13Z,16Z,19Z)/22:2(13Z,16Z)); TG(24:0/22:5(7Z,10Z,13Z,16Z,19Z)/22:4(7Z,10Z,13Z,16Z)); TG(24:0/22:5(7Z,10Z,13Z,16Z,19Z)/22:5(4Z,7Z,10Z,13Z,16Z)); TG(24:0/22:5(7Z,10Z,13Z,16Z,19Z)/18:3(9Z,12Z,15Z)); TG(24:0/22:5(7Z,10Z,13Z,16Z,19Z)/18:4(6Z,9Z,12Z,15Z)); TG(24:0/22:5(7Z,10Z,13Z,16Z,19Z)/20:4(8Z,11Z,14Z,17Z)); TG(24:0/22:5(7Z,10Z,13Z,16Z,19Z)/20:5(5Z,8Z,11Z,14Z,17Z)); TG(24:0/22:5(7Z,10Z,13Z,16Z,19Z)/22:5(7Z,10Z,13Z,16Z,19Z)); TG(24:0/22:5(7Z,10Z,13Z,16Z,19Z)/22:6(4Z,7Z,10Z,13Z,16Z,19Z)); TG(24:0/22:5(7Z,10Z,13Z,16Z,19Z)/O-18:0); TG(24:0/22:6(4Z,7Z,10Z,13Z,16Z,19Z)/24:0); TG(24:0/22:6(4Z,7Z,10Z,13Z,16Z,19Z)/14:1(9Z)); TG(24:0/22:6(4Z,7Z,10Z,13Z,16Z,19Z)/16:1(9Z)); TG(24:0/22:6(4Z,7Z,10Z,13Z,16Z,19Z)/18:1(11Z)); TG(24:0/22:6(4Z,7Z,10Z,13Z,16Z,19Z)/18:1(9Z)); TG(24:0/22:6(4Z,7Z,10Z,13Z,16Z,19Z)/20:1(11Z)); TG(24:0/22:6(4Z,7Z,10Z,13Z,16Z,19Z)/20:3(5Z,8Z,11Z)); TG(24:0/22:6(4Z,7Z,10Z,13Z,16Z,19Z)/22:1(13Z)); TG(24:0/22:6(4Z,7Z,10Z,13Z,16Z,19Z)/24:1(15Z)); TG(24:0/22:6(4Z,7Z,10Z,13Z,16Z,19Z)/18:2(9Z,12Z)); TG(24:0/22:6(4Z,7Z,10Z,13Z,16Z,19Z)/18:3(6Z,9Z,12Z)); TG(24:0/22:6(4Z,7Z,10Z,13Z,16Z,19Z)/20:2n6); TG(24:0/22:6(4Z,7Z,10Z,13Z,16Z,19Z)/20:3n6); TG(24:0/22:6(4Z,7Z,10Z,13Z,16Z,19Z)/20:4(5Z,8Z,11Z,14Z)); TG(24:0/22:6(4Z,7Z,10Z,13Z,16Z,19Z)/22:2(13Z,16Z)); TG(24:0/22:6(4Z,7Z,10Z,13Z,16Z,19Z)/22:4(7Z,10Z,13Z,16Z)); TG(24:0/22:6(4Z,7Z,10Z,13Z,16Z,19Z)/22:5(4Z,7Z,10Z,13Z,16Z)); TG(24:0/22:6(4Z,7Z,10Z,13Z,16Z,19Z)/18:3(9Z,12Z,15Z)); TG(24:0/22:6(4Z,7Z,10Z,13Z,16Z,19Z)/18:4(6Z,9Z,12Z,15Z)); TG(24:0/22:6(4Z,7Z,10Z,13Z,16Z,19Z)/20:4(8Z,11Z,14Z,17Z)); TG(24:0/22:6(4Z,7Z,10Z,13Z,16Z,19Z)/20:5(5Z,8Z,11Z,14Z,17Z)); TG(24:0/22:6(4Z,7Z,10Z,13Z,16Z,19Z)/22:5(7Z,10Z,13Z,16Z,19Z)); TG(24:0/22:6(4Z,7Z,10Z,13Z,16Z,19Z)/22:6(4Z,7Z,10Z,13Z,16Z,19Z)); TG(24:0/22:6(4Z,7Z,10Z,13Z,16Z,19Z)/O-18:0); TG(24:0/O-18:0/24:0); TG(24:0/O-18:0/14:1(9Z)); TG(24:0/O-18:0/16:1(9Z)); TG(24:0/O-18:0/18:1(11Z)); TG(24:0/O-18:0/18:1(9Z)); TG(24:0/O-18:0/20:1(11Z)); TG(24:0/O-18:0/20:3(5Z,8Z,11Z)); TG(24:0/O-18:0/22:1(13Z)); TG(24:0/O-18:0/24:1(15Z)); TG(24:0/O-18:0/18:2(9Z,12Z)); TG(24:0/O-18:0/18:3(6Z,9Z,12Z)); TG(24:0/O-18:0/20:2n6); TG(24:0/O-18:0/20:3n6); TG(24:0/O-18:0/20:4(5Z,8Z,11Z,14Z)); TG(24:0/O-18:0/22:2(13Z,16Z)); TG(24:0/O-18:0/22:4(7Z,10Z,13Z,16Z)); TG(24:0/O-18:0/22:5(4Z,7Z,10Z,13Z,16Z)); TG(24:0/O-18:0/18:3(9Z,12Z,15Z)); TG(24:0/O-18:0/18:4(6Z,9Z,12Z,15Z)); TG(24:0/O-18:0/20:4(8Z,11Z,14Z,17Z)); TG(24:0/O-18:0/20:5(5Z,8Z,11Z,14Z,17Z)); TG(24:0/O-18:0/22:5(7Z,10Z,13Z,16Z,19Z)); TG(24:0/O-18:0/22:6(4Z,7Z,10Z,13Z,16Z,19Z)); TG(14:1(9Z)/14:0/14:1(9Z)); TG(14:1(9Z)/14:0/16:1(9Z)); TG(14:1(9Z)/14:0/18:1(11Z)); TG(14:1(9Z)/14:0/18:1(9Z)); TG(14:1(9Z)/14:0/20:1(11Z)); TG(14:1(9Z)/14:0/20:3(5Z,8Z,11Z)); TG(14:1(9Z)/14:0/22:1(13Z)); TG(14:1(9Z)/14:0/24:1(15Z)); TG(14:1(9Z)/14:0/18:2(9Z,12Z)); TG(14:1(9Z)/14:0/18:3(6Z,9Z,12Z)); TG(14:1(9Z)/14:0/20:2n6); TG(14:1(9Z)/14:0/20:3n6); TG(14:1(9Z)/14:0/20:4(5Z,8Z,11Z,14Z)); TG(14:1(9Z)/14:0/22:2(13Z,16Z)); TG(14:1(9Z)/14:0/22:4(7Z,10Z,13Z,16Z)); TG(14:1(9Z)/14:0/22:5(4Z,7Z,10Z,13Z,16Z)); TG(14:1(9Z)/14:0/18:3(9Z,12Z,15Z)); TG(14:1(9Z)/14:0/18:4(6Z,9Z,12Z,15Z)); TG(14:1(9Z)/14:0/20:4(8Z,11Z,14Z,17Z)); TG(14:1(9Z)/14:0/20:5(5Z,8Z,11Z,14Z,17Z)); TG(14:1(9Z)/14:0/22:5(7Z,10Z,13Z,16Z,19Z)); TG(14:1(9Z)/14:0/22:6(4Z,7Z,10Z,13Z,16Z,19Z)); TG(14:1(9Z)/14:0/O-18:0); TG(14:1(9Z)/15:0/14:1(9Z)); TG(14:1(9Z)/15:0/16:1(9Z)); TG(14:1(9Z)/15:0/18:1(11Z)); TG(14:1(9Z)/15:0/18:1(9Z)); TG(14:1(9Z)/15:0/20:1(11Z)); TG(14:1(9Z)/15:0/20:3(5Z,8Z,11Z)); TG(14:1(9Z)/15:0/22:1(13Z)); TG(14:1(9Z)/15:0/24:1(15Z)); TG(14:1(9Z)/15:0/18:2(9Z,12Z)); TG(14:1(9Z)/15:0/18:3(6Z,9Z,12Z)); TG(14:1(9Z)/15:0/20:2n6); TG(14:1(9Z)/15:0/20:3n6); TG(14:1(9Z)/15:0/20:4(5Z,8Z,11Z,14Z)); TG(14:1(9Z)/15:0/22:2(13Z,16Z)); TG(14:1(9Z)/15:0/22:4(7Z,10Z,13Z,16Z)); TG(14:1(9Z)/15:0/22:5(4Z,7Z,10Z,13Z,16Z)); TG(14:1(9Z)/15:0/18:3(9Z,12Z,15Z)); TG(14:1(9Z)/15:0/18:4(6Z,9Z,12Z,15Z)); TG(14:1(9Z)/15:0/20:4(8Z,11Z,14Z,17Z)); TG(14:1(9Z)/15:0/20:5(5Z,8Z,11Z,14Z,17Z)); TG(14:1(9Z)/15:0/22:5(7Z,10Z,13Z,16Z,19Z)); TG(14:1(9Z)/15:0/22:6(4Z,7Z,10Z,13Z,16Z,19Z)); TG(14:1(9Z)/15:0/O-18:0); TG(14:1(9Z)/16:0/14:1(9Z)); TG(14:1(9Z)/16:0/16:1(9Z)); TG(14:1(9Z)/16:0/18:1(11Z)); TG(14:1(9Z)/16:0/18:1(9Z)); TG(14:1(9Z)/16:0/20:1(11Z)); TG(14:1(9Z)/16:0/20:3(5Z,8Z,11Z)); TG(14:1(9Z)/16:0/22:1(13Z)); TG(14:1(9Z)/16:0/24:1(15Z)); TG(14:1(9Z)/16:0/18:2(9Z,12Z)); TG(14:1(9Z)/16:0/18:3(6Z,9Z,12Z)); TG(14:1(9Z)/16:0/20:2n6); TG(14:1(9Z)/16:0/20:3n6); TG(14:1(9Z)/16:0/20:4(5Z,8Z,11Z,14Z)); TG(14:1(9Z)/16:0/22:2(13Z,16Z)); TG(14:1(9Z)/16:0/22:4(7Z,10Z,13Z,16Z)); TG(14:1(9Z)/16:0/22:5(4Z,7Z,10Z,13Z,16Z)); TG(14:1(9Z)/16:0/18:3(9Z,12Z,15Z)); TG(14:1(9Z)/16:0/18:4(6Z,9Z,12Z,15Z)); TG(14:1(9Z)/16:0/20:4(8Z,11Z,14Z,17Z)); TG(14:1(9Z)/16:0/20:5(5Z,8Z,11Z,14Z,17Z)); TG(14:1(9Z)/16:0/22:5(7Z,10Z,13Z,16Z,19Z)); TG(14:1(9Z)/16:0/22:6(4Z,7Z,10Z,13Z,16Z,19Z)); TG(14:1(9Z)/16:0/O-18:0); TG(14:1(9Z)/18:0/14:1(9Z)); TG(14:1(9Z)/18:0/16:1(9Z)); TG(14:1(9Z)/18:0/18:1(11Z)); TG(14:1(9Z)/18:0/18:1(9Z)); TG(14:1(9Z)/18:0/20:1(11Z)); TG(14:1(9Z)/18:0/20:3(5Z,8Z,11Z)); TG(14:1(9Z)/18:0/22:1(13Z)); TG(14:1(9Z)/18:0/24:1(15Z)); TG(14:1(9Z)/18:0/18:2(9Z,12Z)); TG(14:1(9Z)/18:0/18:3(6Z,9Z,12Z)); TG(14:1(9Z)/18:0/20:2n6); TG(14:1(9Z)/18:0/20:3n6); TG(14:1(9Z)/18:0/20:4(5Z,8Z,11Z,14Z)); TG(14:1(9Z)/18:0/22:2(13Z,16Z)); TG(14:1(9Z)/18:0/22:4(7Z,10Z,13Z,16Z)); TG(14:1(9Z)/18:0/22:5(4Z,7Z,10Z,13Z,16Z)); TG(14:1(9Z)/18:0/18:3(9Z,12Z,15Z)); TG(14:1(9Z)/18:0/18:4(6Z,9Z,12Z,15Z)); TG(14:1(9Z)/18:0/20:4(8Z,11Z,14Z,17Z)); TG(14:1(9Z)/18:0/20:5(5Z,8Z,11Z,14Z,17Z)); TG(14:1(9Z)/18:0/22:5(7Z,10Z,13Z,16Z,19Z)); TG(14:1(9Z)/18:0/22:6(4Z,7Z,10Z,13Z,16Z,19Z)); TG(14:1(9Z)/18:0/O-18:0); TG(14:1(9Z)/20:0/14:1(9Z)); TG(14:1(9Z)/20:0/16:1(9Z)); TG(14:1(9Z)/20:0/18:1(11Z)); TG(14:1(9Z)/20:0/18:1(9Z)); TG(14:1(9Z)/20:0/20:1(11Z)); TG(14:1(9Z)/20:0/20:3(5Z,8Z,11Z)); TG(14:1(9Z)/20:0/22:1(13Z)); TG(14:1(9Z)/20:0/24:1(15Z)); TG(14:1(9Z)/20:0/18:2(9Z,12Z)); TG(14:1(9Z)/20:0/18:3(6Z,9Z,12Z)); TG(14:1(9Z)/20:0/20:2n6); TG(14:1(9Z)/20:0/20:3n6); TG(14:1(9Z)/20:0/20:4(5Z,8Z,11Z,14Z))